Phosphatidylcholine Biosynthesis PC(14:1(9Z)/16:0) (SMP0070011, PW071027)

Organism: Mus musculus
Category: Metabolite Pathway / Metabolic

Description:
Phosphatidylcholines (PC) are a class of phospholipids that incorporate a phosphocholine headgroup into a diacylglycerol backbone. They are the most abundant phospholipid in eukaryotic cell membranes and has both structural and signalling roles. In eukaryotes, there exist two phosphatidylcholine biosynthesis pathways: the Kennedy pathway and the methylation pathway. The Kennedy pathway begins with the direct phosphorylation of free choline into phosphocholine followed by conversion into CDP-choline and subsequently phosphatidylcholine. It is the major synthesis route in animals. The methylation pathway involves the 3 successive methylations of phosphatidylethanolamine to form phosphatidylcholine. The first reaction of the Kennedy pathway involves the cytosol-localized enzyme choline/ethanolamine kinase catalyzing the conversion of choline into phosphocholine. Second, choline-phosphate cytidylyltransferase, localized to the endoplasmic reticulum membrane, catalyzes the conversion of phosphocholine to CDP-choline. Last, choline/ethanolaminephosphotransferase catalyzes phosphatidylcholine biosynthesis from CDP-choline. It requires either magnesium or manganese ions as cofactors. A parallel Kennedy pathway forms phosphatidylethanolamine from ethanolamine - the only difference being a different enzyme, ethanolamine-phosphate cytidylyltransferase, catalyzing the second step. Phosphatidylethanolamine is also synthesized from phosphatidylserine in the mitochondrial membrane by phosphatidylserine decarboxylase. Phosphatidylethanolamine funnels into the methylation pathway in which phosphatidylethanolamine N-methyltransferase (PEMT) then catalyzes three sequential N-methylation steps to convert phosphatidylethanolamine to phosphatidylcholine. PEMT uses S-adenosyl-L-methionine as a methyl donor.

Proteins:
Choline-phosphate cytidylyltransferase A (Pcyt1a, P49586); Ethanolamine-phosphate cytidylyltransferase (Pcyt2, Q922E4); Choline kinase alpha (Chka, O54804); Choline/ethanolaminephosphotransferase 1 (Cept1, Q8BGS7); Phosphatidylethanolamine N-methyltransferase (Pemt, Q61907); Phosphatidylserine decarboxylase proenzyme, mitochondrial (Pisd, Q8BSF4)

Metabolites:
Adenosine diphosphate; Adenosine triphosphate; CDP-Choline; CDP-Ethanolamine; Carbon dioxide; Choline; Cytidine monophosphate; Cytidine triphosphate; DG(14:1(9Z)/16:0/0:0); Ethanolamine; Hydrogen Ion; O-Phosphoethanolamine; PC(14:1(9Z)/16:0); PE(14:1(9Z)/16:0); PE-NMe(14:1(9Z)/16:0); PE-NMe2(14:1(9Z)/16:0); PS(14:1(9Z)/16:0); Phosphorylcholine; Pyrophosphate; S-Adenosylhomocysteine; S-Adenosylmethionine

Steps:
1. Ethanolamine + Adenosine triphosphate => Adenosine diphosphate + Hydrogen Ion + O-Phosphoethanolamine; catalysed by Choline kinase alpha (Chka); EC 2.7.1.82
2. Cytidine triphosphate + O-Phosphoethanolamine => CDP-Ethanolamine + Pyrophosphate; catalysed by Ethanolamine-phosphate cytidylyltransferase (Pcyt2); EC 2.7.7.14
3. CDP-Ethanolamine + DG(14:1(9Z)/16:0/0:0) => Cytidine monophosphate + PE(14:1(9Z)/16:0); catalysed by Choline/ethanolaminephosphotransferase 1 (Cept1)
4. Transport: PE(14:1(9Z)/16:0) [Endoplasmic Reticulum Membrane] => PE(14:1(9Z)/16:0) [Mitochondrial membrane]
5. Transport: PE(14:1(9Z)/16:0) [Mitochondrial Inner Membrane] => PE(14:1(9Z)/16:0) [Mitochondrial membrane]
6. PE(14:1(9Z)/16:0) + S-Adenosylmethionine => S-Adenosylhomocysteine + PE-NMe(14:1(9Z)/16:0); catalysed by Phosphatidylethanolamine N-methyltransferase (Pemt)
7. PE-NMe(14:1(9Z)/16:0) + S-Adenosylmethionine => PE-NMe2(14:1(9Z)/16:0) + S-Adenosylhomocysteine; catalysed by Phosphatidylethanolamine N-methyltransferase (Pemt); EC 2.1.1.71
8. PE-NMe2(14:1(9Z)/16:0) + S-Adenosylmethionine => S-Adenosylhomocysteine + PC(14:1(9Z)/16:0); catalysed by Phosphatidylethanolamine N-methyltransferase (Pemt); EC 2.1.1.71
9. Transport: PC(14:1(9Z)/16:0) [Endoplasmic Reticulum Membrane] => PC(14:1(9Z)/16:0) [Mitochondrial membrane]
10. Choline + Adenosine triphosphate => Adenosine diphosphate + Phosphorylcholine; catalysed by Choline kinase alpha (Chka)
11. Cytidine triphosphate + Phosphorylcholine => CDP-Choline + Pyrophosphate; catalysed by Choline-phosphate cytidylyltransferase A (Pcyt1a); EC 2.7.7.15
12. CDP-Choline + DG(14:1(9Z)/16:0/0:0) => Cytidine monophosphate + Hydrogen Ion + PC(14:1(9Z)/16:0); catalysed by Choline/ethanolaminephosphotransferase 1 (Cept1)
13. PS(14:1(9Z)/16:0) => Carbon dioxide + PE(14:1(9Z)/16:0); catalysed by Phosphatidylserine decarboxylase proenzyme, mitochondrial (Pisd)

References:
PMID 15489334, PMID 21183079, PMID 19468303, PMID 15161093, PMID 12693553